bin_002 (David-Lee86/min-com-choc): prenylated FMNH2 biosynthesis
Organism: an organism or community that the file does not name
3 reactions and 1 gene.

reaction | equation | compartment | EC | gene rule | PMID
RXN0-7309 | prenyl diphosphate + H2O → prenyl phosphate + phosphate + H+ | cytosol | - | - | -
RXN-16937 | FMNH2 + prenyl phosphate → prenylated FMNH2 + phosphate | cytosol | - | bin_002_contig13_244919_245353_- | -
RXN0-7298 | prenol + ATP → prenyl phosphate + ADP + H+ | cytosol | - | - | -